Biosynthesis of nucleotide sugars - Bacillus infantis
KEGG pathway bif01250
Organism: Bacillus infantis (Prokaryotes > Bacteria > Bacilli > Bacillus)
The steps and any description are KEGG's general ones. This genome's genes are matched to them by orthology.
Class: Pathway map

UDP-MurNAc biosynthesis, Fru-6P => UDP-MurNAc (module M00995, complete in this genome):
Step 1: D-Fructose 6-phosphate => D-Glucosamine 6-phosphate. L-Glutamine + D-Fructose 6-phosphate <=> L-Glutamate + D-Glucosamine 6-phosphate (R00768, EC 2.6.1.16). Catalysed by glutamine---fructose-6-phosphate transaminase (isomerizing): N288_01065.
Step 2: D-Glucosamine 6-phosphate => alpha-D-Glucosamine 1-phosphate. alpha-D-Glucosamine 1-phosphate <=> D-Glucosamine 6-phosphate (R02060, EC 5.4.2.10). Catalysed by phosphoglucosamine mutase: glmM (N288_01060).
Step 3: alpha-D-Glucosamine 1-phosphate => N-Acetyl-alpha-D-glucosamine 1-phosphate. Acetyl-CoA + alpha-D-Glucosamine 1-phosphate <=> CoA + N-Acetyl-alpha-D-glucosamine 1-phosphate (R05332, EC 2.3.1.157). Catalysed by bifunctional UDP-N-acetylglucosamine pyrophosphorylase / glucosamine-1-phosphate N-acetyltransferase: glmU (N288_00330).
Step 4: N-Acetyl-alpha-D-glucosamine 1-phosphate => UDP-N-acetyl-alpha-D-glucosamine. UTP + N-Acetyl-alpha-D-glucosamine 1-phosphate <=> Diphosphate + UDP-N-acetyl-alpha-D-glucosamine (R00416, EC 2.7.7.23). Catalysed by bifunctional UDP-N-acetylglucosamine pyrophosphorylase / glucosamine-1-phosphate N-acetyltransferase: glmU.
Step 5: UDP-N-acetyl-alpha-D-glucosamine => UDP-N-acetyl-3-(1-carboxyvinyl)-D-glucosamine. Phosphoenolpyruvate + UDP-N-acetyl-alpha-D-glucosamine <=> UDP-N-acetyl-3-(1-carboxyvinyl)-D-glucosamine + Orthophosphate (R00660, EC 2.5.1.7). Catalysed by UDP-N-acetylglucosamine 1-carboxyvinyltransferase: N288_23615, N288_23880.
Step 6: UDP-N-acetyl-3-(1-carboxyvinyl)-D-glucosamine => UDP-N-acetylmuramate. UDP-N-acetylmuramate + NAD+ <=> UDP-N-acetyl-3-(1-carboxyvinyl)-D-glucosamine + NADH + H+ (R03191, EC 1.3.1.98). Catalysed by UDP-N-acetylmuramate dehydrogenase: N288_09210, murB (N288_13565). Alternatively: UDP-N-acetylmuramate + NADP+ <=> UDP-N-acetyl-3-(1-carboxyvinyl)-D-glucosamine + NADPH + H+ (R03192, EC 1.3.1.98). Catalysed by UDP-N-acetylmuramate dehydrogenase: N288_09210, murB.

dTDP-L-Rha biosynthesis, Glc-1P => dTDP-L-Rha (module M00793, complete in this genome):
Step 1: D-Glucose 1-phosphate => dTDP-glucose. dTTP + D-Glucose 1-phosphate <=> Diphosphate + dTDP-glucose (R02328, EC 2.7.7.24). Catalysed by glucose-1-phosphate thymidylyltransferase: N288_11370.
Step 2: dTDP-glucose => dTDP-4-oxo-6-deoxy-D-glucose. dTDP-glucose <=> dTDP-4-oxo-6-deoxy-D-glucose + H2O (R06513, EC 4.2.1.46). Catalysed by dTDP-glucose 4,6-dehydratase: N288_11365.
Step 3: dTDP-4-oxo-6-deoxy-D-glucose <=> dTDP-4-dehydro-beta-L-rhamnose (R06514, EC 5.1.3.13). Catalysed by dTDP-4-dehydrorhamnose 3,5-epimerase: N288_11355.
Step 4: dTDP-4-dehydro-beta-L-rhamnose => dTDP-L-rhamnose. dTDP-L-rhamnose + NADP+ <=> dTDP-4-dehydro-beta-L-rhamnose + NADPH + H+ (R02777, EC 1.1.1.133). Catalysed by dTDP-4-dehydrorhamnose reductase: N288_11335, N288_11360.

UDP-Glc biosynthesis, Glc => UDP-Glc (module M00549, complete in this genome):
Step 1: alpha-D-Glucose => alpha-D-Glucose 6-phosphate. ATP + alpha-D-Glucose <=> ADP + alpha-D-Glucose 6-phosphate (R01786, EC 2.7.1.2). Catalysed by glucokinase: N288_14975, N288_18120.
Step 2: alpha-D-Glucose 6-phosphate => D-Glucose 1-phosphate. D-Glucose 1-phosphate <=> alpha-D-Glucose 6-phosphate (R00959, EC 5.4.2.2). Catalysed by phosphoglucomutase: N288_06225.
Step 3: D-Glucose 1-phosphate => UDP-glucose. UTP + D-Glucose 1-phosphate <=> Diphosphate + UDP-glucose (R00289, EC 2.7.7.9). Catalysed by UTP--glucose-1-phosphate uridylyltransferase: N288_12825, N288_13690, N288_24270.

UDP-Gal biosynthesis, Gal => UDP-Gal (module M00554, complete in this genome):
Step 1: alpha-D-Galactose => alpha-D-Galactose 1-phosphate. ATP + alpha-D-Galactose <=> ADP + alpha-D-Galactose 1-phosphate (R01092, EC 2.7.1.6). Catalysed by galactokinase: N288_02130.
Step 2: alpha-D-Galactose 1-phosphate => UDP-alpha-D-galactose. UDP-glucose + alpha-D-Galactose 1-phosphate <=> D-Glucose 1-phosphate + UDP-alpha-D-galactose (R00955, EC 2.7.7.12). Catalysed by UDPglucose--hexose-1-phosphate uridylyltransferase: N288_02140.

UDP-GlcA/GalA biosynthesis, UDP-Glc => UDP-GlcA => UDP-GalA (module M00999, complete in this genome):
Step 1: UDP-glucose => UDP-glucuronate. UDP-glucose + H2O + 2 NAD+ <=> UDP-glucuronate + 2 NADH + 2 H+ (R00286, EC 1.1.1.22). Catalysed by UDPglucose 6-dehydrogenase: N288_13685, N288_24265.
Step 2: UDP-glucuronate <=> UDP-D-galacturonate (R01385, EC 5.1.3.6). Catalysed by UDP-glucuronate 4-epimerase: N288_13680.

UDP-ManNAcA biosynthesis, UDP-GlcNAc => UDP-ManNAcA (module M01014, complete in this genome):
Step 1: UDP-N-acetyl-alpha-D-glucosamine <=> UDP-N-acetyl-D-mannosamine (R00420, EC 5.1.3.14). Catalysed by UDP-N-acetylglucosamine 2-epimerase (non-hydrolysing): N288_11325, N288_23750.
Step 2: UDP-N-acetyl-D-mannosamine => UDP-N-acetyl-D-mannosaminouronate. UDP-N-acetyl-D-mannosamine + 2 NAD+ + H2O <=> UDP-N-acetyl-D-mannosaminouronate + 2 NADH + 2 H+ (R03317, EC 1.1.1.336). Catalysed by UDP-N-acetyl-D-mannosaminuronic acid dehydrogenase: N288_23380.

UDP-ManNAc3NAcA biosynthesis, UDP-GlcNAc => UDP-ManNAc3NAcA (module M01035, partly present):
Step 1: UDP-N-acetyl-alpha-D-glucosamine => UDP-N-acetyl-2-amino-2-deoxy-D-glucuronate. UDP-N-acetyl-alpha-D-glucosamine + 2 NAD+ + H2O <=> UDP-N-acetyl-2-amino-2-deoxy-D-glucuronate + 2 NADH + 2 H+ (R00421, EC 1.1.1.136). Catalysed by UDP-N-acetyl-D-glucosamine dehydrogenase: N288_23285.
Step 2: UDP-N-acetyl-2-amino-2-deoxy-D-glucuronate => UDP-2-acetamido-2-deoxy-alpha-D-ribo-hex-3-uluronate. UDP-N-acetyl-2-amino-2-deoxy-D-glucuronate + NAD+ <=> UDP-2-acetamido-2-deoxy-alpha-D-ribo-hex-3-uluronate + NADH + H+ (R10140, EC 1.1.1.335). Catalysed by UDP-N-acetyl-2-amino-2-deoxyglucuronate dehydrogenase: N288_23270.
Step 3: UDP-2-acetamido-2-deoxy-alpha-D-ribo-hex-3-uluronate => UDP-2-acetamido-3-amino-2,3-dideoxy-alpha-D-glucuronate. UDP-2-acetamido-2-deoxy-alpha-D-ribo-hex-3-uluronate + L-Glutamate <=> UDP-2-acetamido-3-amino-2,3-dideoxy-alpha-D-glucuronate + 2-Oxoglutarate (R10141, EC 2.6.1.98). Catalysed by UDP-2-acetamido-2-deoxy-ribo-hexuluronate aminotransferase: N288_23275.
Step 4: UDP-2-acetamido-3-amino-2,3-dideoxy-alpha-D-glucuronate => UDP-2,3-diacetamido-2,3-dideoxy-alpha-D-glucuronate. Acetyl-CoA + UDP-2-acetamido-3-amino-2,3-dideoxy-alpha-D-glucuronate <=> CoA + UDP-2,3-diacetamido-2,3-dideoxy-alpha-D-glucuronate (R10100, EC 2.3.1.201). Catalysed by UDP-2-acetamido-3-amino-2,3-dideoxy-glucuronate N-acetyltransferase: N288_23280.
Step 5: UDP-2,3-diacetamido-2,3-dideoxy-alpha-D-glucuronate => UDP-2,3-diacetamido-2,3-dideoxy-alpha-D-mannuronate. Reaction R09600. No gene is listed for this step.

Further reactions:
  UDP-N-acetyl-alpha-D-glucosamine => UDP-2-acetamido-2,6-dideoxy-beta-L-arabino-hexos-4-ulose. UDP-N-acetyl-alpha-D-glucosamine <=> UDP-2-acetamido-2,6-dideoxy-beta-L-arabino-hexos-4-ulose + H2O (R09697, EC 4.2.1.115). Catalysed by UDP-N-acetylglucosamine 4,6-dehydratase: N288_11330.
  UDP-N-acetyl-alpha-D-glucosamine => UDP-2-acetamido-4-dehydro-2,6-dideoxyglucose. UDP-N-acetyl-alpha-D-glucosamine <=> UDP-2-acetamido-4-dehydro-2,6-dideoxyglucose + H2O (R10266, EC 4.2.1.135). Catalysed by UDP-N-acetylglucosamine 4,6-dehydratase: N288_23325.
  D-glycero-beta-D-manno-Heptose 1,7-bisphosphate => D-glycero-beta-D-manno-Heptose 1-phosphate. D-glycero-beta-D-manno-Heptose 1,7-bisphosphate + H2O <=> D-glycero-beta-D-manno-Heptose 1-phosphate + Orthophosphate (R05647, EC 3.1.3.82). Catalysed by D-glycero-D-manno-heptose 1,7-bisphosphate phosphatase: N288_06685.
  D-Fructose 6-phosphate <=> D-Mannose 6-phosphate. D-Mannose 6-phosphate <=> D-Fructose 6-phosphate (R00772, EC 5.3.1.8). Catalysed by mannose-6-phosphate isomerase: N288_22790.
  GDP-4-dehydro-6-deoxy-D-mannose => GDP-4-amino-4,6-dideoxy-alpha-D-mannose. GDP-4-amino-4,6-dideoxy-alpha-D-mannose + 2-Oxoglutarate <=> GDP-4-dehydro-6-deoxy-D-mannose + L-Glutamate (R10460, EC 2.6.1.102). Catalysed by perosamine synthetase: N288_22625.
  D-glycero-alpha-D-manno-Heptose 1,7-bisphosphate => D-glycero-alpha-D-manno-Heptose 1-phosphate. D-glycero-alpha-D-manno-Heptose 1,7-bisphosphate + H2O <=> D-glycero-alpha-D-manno-Heptose 1-phosphate + Orthophosphate (R09771, EC 3.1.3.83). Catalysed by D-glycero-D-manno-heptose 1,7-bisphosphate phosphatase: N288_06685.
  UDP-glucose <=> UDP-alpha-D-galactose (R00291, EC 5.1.3.2). Catalysed by UDP-glucose 4-epimerase: N288_02135, N288_23215, N288_23245, N288_23265.
  D-Glucose 1-phosphate => ADP-glucose. ATP + D-Glucose 1-phosphate <=> Diphosphate + ADP-glucose (R00948, EC 2.7.7.27). Catalysed by glucose-1-phosphate adenylyltransferase: N288_20445, glgC (N288_20450).
  alpha-D-Glucose 6-phosphate <=> D-Fructose 6-phosphate (R13199, EC 5.3.1.9). Catalysed by glucose-6-phosphate isomerase: pgi (N288_20660).
  D-Fructose => D-Fructose 6-phosphate. ATP + D-Fructose <=> ADP + D-Fructose 6-phosphate (R00760, EC 2.7.1.4). Catalysed by fructokinase: N288_22765.

Modules complete in this genome:
  UDP-Glc biosynthesis, Glc => UDP-Glc (M00549)
  UDP-Gal biosynthesis, Gal => UDP-Gal (M00554)
  dTDP-L-Rha biosynthesis, Glc-1P => dTDP-L-Rha (M00793)
  UDP-GlcNAc biosynthesis, prokaryotes, Fru-6P => UDP-GlcNAc (M00909)
  UDP-MurNAc biosynthesis, Fru-6P => UDP-MurNAc (M00995)
  UDP-GlcA/GalA biosynthesis, UDP-Glc => UDP-GlcA => UDP-GalA (M00999)
  UDP-ManNAcA biosynthesis, UDP-GlcNAc => UDP-ManNAcA (M01014)
